Path2Models BMID000000140743: Glycerolipid metabolism
Organism: Cellulomonas flavigena (strain ATCC 482 / DSM 20109 / NCIB 8073 / NRS 134)
9 reactions and 16 genes.
The model assigns no subsystems; reactions are grouped by the KEGG pathway of their KEGG reaction, so a group may be only a fragment of its pathway. Arrows are two-way because the pipeline did not curate directions.

1. ATP:(R)-glycerate 3-phosphotransferase (MNXR2756_i), EC 2.7.1.31
   H(+) + 3-phospho-D-glycerate + ADP <-> D-glycerate + ATP  (intracellular)
   Genes: Cfla_2085 or MetaCyc_GHDJ_2119_MONOMER

2. acyl-CoA:1-acyl-sn-glycerol-3-phosphate 2-O-acyltransferase (MNXR7806_i), EC 2.3.1.51
   a 1,2-diacylglycerol-3-phosphate + CoA <-> 1-acyl-sn-glycerol 3-phosphate + acyl-CoA  (intracellular)
   Genes: Cfla_1925 or Cfla_2067 or MetaCyc_GHDJ_3198_MONOMER

3. acyl-CoA:sn-glycerol-3-phosphate 1-O-acyltransferase (MNXR6027_i), EC 2.3.1.15
   CoA + 1-acyl-sn-glycerol 3-phosphate <-> acyl-CoA + sn-glycerol 3-phosphate(2-)  (intracellular)

4. ATP:glycerol 3-phosphotransferase (MNXR2771_i), EC 2.7.1.30
   H(+) + sn-glycerol 3-phosphate(2-) + ADP <-> ATP + alditol  (intracellular)
   Genes: Cfla_0558 or MetaCyc_GHDJ_565_MONOMER

5. sn-glycerol-3-phosphate phosphohydrolase (MNXR2452_i), EC 3.1.3.21
   H2O + sn-glycerol 3-phosphate(2-) <-> alditol + phosphate  (intracellular)
   Genes: Cfla_0558

6. glycerol:NAD+ 2-oxidoreductase (MNXR2755_i), EC 1.1.1.1, 1.1.1.14, 1.1.1.287, 1.1.1.6, 1.1.99.22
   H(+) + NADH(2-) + glycerone <-> NAD(+) + alditol  (intracellular)

7. ATP:glycerone phosphotransferase (MNXR1537_i), EC 2.7.1.29
   H(+) + ADP + glycerone phosphate <-> ATP + glycerone  (intracellular)
   Genes: Cfla_0184 or Cfla_1457 or Cfla_1458 or MetaCyc_GHDJ_1482_MONOMER or MetaCyc_GHDJ_188_MONOMER or MetaCyc_GHDJ_1481_MONOMER

8. Digalactosyl-diacylglycerol galactohydrolase (MNXR36039_i), EC 3.2.1.22
   3-[alpha-D-galactosyl-(1->6)-beta-D-galactosyl]-1,2-diacyl-sn-glycerol + H2O <-> D-galactopyranose + 1,2-diacyl-3-beta-D-galactosyl-sn-glycerol  (intracellular)
   Genes: Cfla_1094

9. ATP:1,2-diacylglycerol 3-phosphotransferase (MNXR1417_i), EC 2.7.1.107
   H(+) + a 1,2-diacylglycerol-3-phosphate + ADP <-> ATP + 1,2-diacyl-sn-glycerol  (intracellular)
   Genes: MetaCyc_GHDJ_1902_MONOMER or MetaCyc_GHDJ_3239_MONOMER